One subsystem of EMBL GEMs Methyloversatilis universalis FAM5, a genome-scale metabolic model of Methyloversatilis universalis FAM5: 24 reactions and 3 genes.
The model file names no subsystems; reactions are grouped by the subsystem or pathway that their identifiers have in BiGG, VMH, KEGG or MetaCyc, so a group may be only a fragment of its pathway.

- (R)-3-Hydroxydecanoyl-[acyl-carrier protein] + CoA ⇌ Acyl carrier protein + (R)-Hydroxydecanoyl-CoA in the cytosol. 3 Hydroxyacyl ACPCoA Transacylase, no gene assigned.
- (R)-3-Hydroxydodecanoyl-[acyl-carrier protein] + CoA ⇌ Acyl carrier protein + (R)-3-Hydroxydodecanoyl-CoA in the cytosol. 3 Hydroxyacyl ACPCoA Transacylase, no gene assigned.
- (R)-3-Hydroxytetradecanoyl-[acyl-carrier protein] + CoA ⇌ Acyl carrier protein + (R)-3-hydroxytetradecanoyl-coa in the cytosol. 3 Hydroxyacyl ACPCoA Transacylase, no gene assigned.
- (R)-3-Hydroxyhexanoyl-[acyl-carrier protein] + CoA ⇌ Acyl carrier protein + (R)-Hydroxyhexanoyl-CoA in the cytosol. 3 Hydroxyacyl ACPCoA Transacylase, no gene assigned.
- (R)-3-Hydroxyoctanoyl-[acyl-carrier protein] + CoA ⇌ Acyl carrier protein + (R)-Hydroxyoctanoyl-CoA in the cytosol. 3 Hydroxyacyl ACPCoA Transacylase, no gene assigned.
- (R)-Hydroxyoctanoyl-CoA + Medium-chain length Polyhydroxyalkanoate growing. → CoA + C8:0-Medium-chain length Polyhydroxyalkanoate. in the cytosol. PHAPC80, encoded by WP_008058043.1 or WP_085983283.1.
- CoA + C8:0-Medium-chain length Polyhydroxyalkanoate. → (R)-Hydroxyoctanoyl-CoA + Medium-chain length Polyhydroxyalkanoate growing. in the cytosol. DPHAPC80, no gene assigned.
- 3-Oxooctanoyl-CoA + H+ + NADPH ⇌ NADP+ + (R)-Hydroxyoctanoyl-CoA in the cytosol. 3R  3 Hydroxyacyl CoANADP oxidoreductase (EC 1.1.1.36), encoded by WP_085983284.1.
- (R)-Hydroxydecanoyl-CoA + Medium-chain length Polyhydroxyalkanoate growing. → CoA + C10:0-Medium-chain length Polyhydroxyalkanoate. in the cytosol. PHAPC100, encoded by WP_008058043.1 or WP_085983283.1.
- CoA + C10:0-Medium-chain length Polyhydroxyalkanoate. → (R)-Hydroxydecanoyl-CoA + Medium-chain length Polyhydroxyalkanoate growing. in the cytosol. DPHAPC100, no gene assigned.
- 3-Oxodecanoyl-CoA + H+ + NADPH ⇌ NADP+ + (R)-Hydroxydecanoyl-CoA in the cytosol. 3R  3 Hydroxyacyl CoANADP oxidoreductase (EC 1.1.1.36), encoded by WP_085983284.1.
- (R)-3-Hydroxydodecanoyl-CoA + Medium-chain length Polyhydroxyalkanoate growing. → CoA + C12:0-Medium-chain length Polyhydroxyalkanoate. in the cytosol. PHAPC120, encoded by WP_008058043.1 or WP_085983283.1.
- CoA + C12:0-Medium-chain length Polyhydroxyalkanoate. → (R)-3-Hydroxydodecanoyl-CoA + Medium-chain length Polyhydroxyalkanoate growing. in the cytosol. DPHAPC120, no gene assigned.
- 3-Oxododecanoyl-CoA + H+ + NADPH ⇌ NADP+ + (R)-3-Hydroxydodecanoyl-CoA in the cytosol. R  Hydroxyacyl CoANADP oxidoreductase, encoded by WP_085983284.1.
- (R)-Hydroxydodecanoyl-5-en-CoA + Medium-chain length Polyhydroxyalkanoate growing. → CoA + C12:1-Medium-chain length Polyhydroxyalkanoate. in the cytosol. PHAPC121, encoded by WP_008058043.1 or WP_085983283.1.
- CoA + C12:1-Medium-chain length Polyhydroxyalkanoate. → (R)-Hydroxydodecanoyl-5-en-CoA + Medium-chain length Polyhydroxyalkanoate growing. in the cytosol. DPHAPC121, no gene assigned.
- (R)-3-hydroxytetradecanoyl-coa + Medium-chain length Polyhydroxyalkanoate growing. → CoA + C14:0-Medium-chain length Polyhydroxyalkanoate. in the cytosol. PHAPC140, encoded by WP_008058043.1 or WP_085983283.1.
- CoA + C14:0-Medium-chain length Polyhydroxyalkanoate. → (R)-3-hydroxytetradecanoyl-coa + Medium-chain length Polyhydroxyalkanoate growing. in the cytosol. DPHAPC140, no gene assigned.
- 3-Oxotetradecanoyl-CoA + H+ + NADPH ⇌ NADP+ + (R)-3-hydroxytetradecanoyl-coa in the cytosol. 3R  3 Hydroxyacyl CoANADP oxidoreductase (EC 1.1.1.36), encoded by WP_085983284.1.
- (R)-3-hydroxy-cis-myristol-7-eoyl-CoA + Medium-chain length Polyhydroxyalkanoate growing. → CoA + C14:1-Medium-chain length Polyhydroxyalkanoate. in the cytosol. PHAPC141, encoded by WP_008058043.1 or WP_085983283.1.
- CoA + C14:1-Medium-chain length Polyhydroxyalkanoate. → (R)-3-hydroxy-cis-myristol-7-eoyl-CoA + Medium-chain length Polyhydroxyalkanoate growing. in the cytosol. DPHAPC141, no gene assigned.
- (R)-Hydroxyhexanoyl-CoA + Medium-chain length Polyhydroxyalkanoate growing. → CoA + C6:0-Medium-chain length Polyhydroxyalkanoate in the cytosol. PHAPC60, encoded by WP_008058043.1 or WP_085983283.1.
- CoA + C6:0-Medium-chain length Polyhydroxyalkanoate → (R)-Hydroxyhexanoyl-CoA + Medium-chain length Polyhydroxyalkanoate growing. in the cytosol. DPHAPC60, no gene assigned.
- 3-Oxohexanoyl-CoA + H+ + NADPH ⇌ NADP+ + (R)-Hydroxyhexanoyl-CoA in the cytosol. 3R  3 Hydroxyacyl CoANADP oxidoreductase (EC 1.1.1.36), encoded by WP_085983284.1.

Subsystem: PHAs Metabolism